One subsystem of Saccharomyces cerevisiae-M-839.6428285154482 (SandraCastilloPriego/CarveFungi), a genome-scale metabolic model of Saccharomyces cerevisiae: 11 reactions and 18 genes.
The model file names no subsystems; reactions are grouped by the subsystem or pathway that their identifiers have in BiGG, VMH, KEGG or MetaCyc, so a group may be only a fragment of its pathway.

1. D-glucose-6-phosphate:NADP+ 1-oxoreductase (1.1.1.49|1.1.1.363)
   alpha-D-glucose 6-phosphate(2-) + NADP(3-) → 6-O-phosphonato-D-glucono-1,5-lactone(2-) + H+ + NADPH(4-)  (cytosol)
   Genes: NP_014158.1

2. 6-Phospho-D-glucono-1.5-lactone lactonohydrolase (3.1.1.31)
   6-O-phosphonato-D-glucono-1,5-lactone(2-) + water → 6-phosphonatooxy-D-gluconate + H+  (cytosol)
   Genes: NP_014432.3 or NP_009999.2 or NP_011764.3

3. 6-phospho-D-gluconate:NADP+ 2-oxidoreductase (decarboxylating) (1.1.1.44|1.1.1.351)
   6-phosphonatooxy-D-gluconate + NADP(3-) → carbon dioxide + NADPH(4-) + D-ribulose 5-phosphate  (cytosol)
   Genes: NP_011772.3 or NP_012053.3

4. D-Ribulose-5-phosphate 3-epimerase (5.1.3.1)
   D-ribulose 5-phosphate ⇌ D-xylulose 5-phosphate  (cytosol)
   Genes: NP_012414.1

5. sedoheptulose-7-phosphate:D-glyceraldehyde-3-phosphate glycolaldehyde transferase (2.2.1.1)
   aldehydo-D-ribose 5-phosphate(2-) + D-xylulose 5-phosphate ⇌ D-glyceraldehyde 3-phosphate(2-) + sedoheptulose 7-phosphate(2-)  (cytosol)
   Genes: NP_015399.1 or NP_009675.3

6. sedoheptulose-7-phosphate:D-glyceraldehyde-3-phosphate glyceronetransferase (2.2.1.2)
   D-glyceraldehyde 3-phosphate(2-) + sedoheptulose 7-phosphate(2-) ⇌ D-erythrose 4-phosphate(2-) + beta-D-fructofuranose 6-phosphate(2-)  (cytosol)
   Genes: NP_013458.1 or NP_011557.1

7. 2-deoxy-D-ribose-5-phosphate acetaldehyde-lyase (D-glyceraldehyde-3-phosphate-forming) (4.1.2.4)
   acetaldehyde + D-glyceraldehyde 3-phosphate(2-) ⇌ 2-deoxy-D-ribose 5-phosphate  (cytosol)
   Genes: NP_009599.2

8. D-ribose-5-phosphate aldose-ketose-isomerase (5.3.1.6)
   D-ribulose 5-phosphate ⇌ aldehydo-D-ribose 5-phosphate(2-)  (cytosol)
   Genes: NP_014738.1

9. ATP:D-ribose-5-phosphate diphosphotransferase (2.7.6.1)
   ATP(4-) + aldehydo-D-ribose 5-phosphate(2-) → AMP(2-) + H+ + 5-O-phosphonato-alpha-D-ribofuranosyl diphosphate(5-)  (cytosol)
   Genes: NP_012740.1 or NP_014580.1

10. D-Ribose 1.5-phosphomutase (5.4.2.2|5.4.2.7)
   alpha-D-ribose 1-phosphate(2-) ⇌ aldehydo-D-ribose 5-phosphate(2-)  (cytosol)
   Genes: NP_014005.1 or NP_012795.1

11. ATP:D-ribose 5-phosphotransferase (2.7.1.15)
   ATP(4-) + D-ribose → ADP(3-) + H+ + aldehydo-D-ribose 5-phosphate(2-)  (cytosol)
   Genes: NP_009965.2

Genes: NP_011772.3, NP_012053.3, NP_014158.1, NP_015399.1, NP_009675.3, NP_013458.1, NP_011557.1, NP_009965.2, NP_012740.1, NP_014580.1, NP_014432.3, NP_009999.2, NP_011764.3, NP_009599.2, NP_012414.1, NP_014738.1, NP_014005.1, NP_012795.1

Subsystem: Pentose phosphate pathway